One subsystem of SRR9219941.asm1 (Gibbons-Lab/2021_microbiome_course_data), a genome-scale metabolic model of an organism or community that the file does not name: 5 reactions and 12 genes.
The model file names no subsystems; reactions are grouped by the subsystem or pathway that their identifiers have in BiGG, VMH, KEGG or MetaCyc, so a group may be only a fragment of its pathway.

- Cellobiose [extracellular space] + 2 H+ [cytosol] + Phosphoenolpyruvate [cytosol] -> Cellobiose 6 phosphate C12H21O14P [cytosol] + Pyruvate [cytosol]. CELLBpts_2, encoded by k141_202_60 or (k141_202_59 and k141_202_60) or (k141_202_59 and k141_202_60 and k141_202_61).
- Diacetylchitobiose [extracellular space] + Phosphoenolpyruvate [cytosol] -> Diacetylchitobiose-6-phosphate [cytosol] + Pyruvate [cytosol]. DACHpts, encoded by k141_202_60 and k141_202_61.
- Alpha D-glucose [extracellular space] + Phosphoenolpyruvate [cytosol] -> Alpha-D-glucose 6 phosphate [cytosol] + Pyruvate [cytosol]. GLCADpts, encoded by k141_30_33 or k141_62_40 or (k141_129_46 and k141_65_18) or (k141_30_33 and k141_65_18).
- Phosphoenolpyruvate [cytosol] + D-Sorbitol [extracellular space] -> Pyruvate [cytosol] + D-Sorbitol 6-phosphate [cytosol]. D-sorbitol transport via PEP:Pyr PTS, encoded by k141_65_17 or (k141_165_57 and k141_165_58) or (k141_165_57 and k141_165_58 and k141_165_59).
- Phosphoenolpyruvate [cytosol] + Tagatose [extracellular space] -> Pyruvate [cytosol] + D-Tagatose 6-phosphate [cytosol]. TGTpts, encoded by k141_122_69.

Subsystem: PEP-dependent transporter